SRR9206099.asm1 (Gibbons-Lab/2021_microbiome_course_data): Central Metabolism
Organism: an organism or community that the file does not name
8 reactions and 12 genes.
The model file names no subsystems; reactions are grouped by the subsystem or pathway that their identifiers have in BiGG, VMH, KEGG or MetaCyc, so a group may be only a fragment of its pathway.

1. 1,3-propanediol dehydrogenase, EC 1.1.1.202
   3-Hydroxypropanal + H+ + Nicotinamide adenine dinucleotide - reduced <=> 1,3-Propanediol + Nicotinamide adenine dinucleotide  (cytosol)
   Genes: k141_137_130

2. Glycerol-3-phosphate dehydrogenase (FAD), EC 1.1.5.3, 1.1.99.5
   Flavin adenine dinucleotide oxidized + Glycerol 3-phosphate <=> Dihydroxyacetone phosphate + Flavin adenine dinucleotide reduced  (cytosol)
   Genes: k141_33_18

3. Isobutyryl-CoA mutase, EC 5.4.99.13
   Butanoyl-CoA <=> Isobutyryl-CoA  (cytosol)
   Genes: k141_33_126

4. Inositol 2-dehydrogenase, EC 1.1.1.18
   Myo-Inositol + Nicotinamide adenine dinucleotide => 2-Inosose + H+ + Nicotinamide adenine dinucleotide - reduced  (cytosol)
   Genes: k141_133_25 or k141_79_2 or k141_85_99

5. 3-oxoacid CoA-transferase (Succinyl-CoA: acetoacetate), EC 2.8.3.5
   Acetoacetate + Succinyl-CoA <=> Acetoacetyl-CoA + Succinate  (cytosol)
   Genes: k141_145_4 or k141_19_49

6. Fumarate reductase / succinate dehydrogenase (irreversible) (periplasmic, membrane potential dissipating)
   2 H+ [periplasm] + Menaquinone 8 [cytosol] + Succinate [cytosol] => Fumarate [cytosol] + 2 H+ [cytosol] + Menaquinol 8 [cytosol]
   Genes: k141_24_196 and k141_24_197 and k141_24_198

7. Pyruvate,phosphate dikinase., EC 2.7.9.1
   ATP + Phosphate + Pyruvate => AMP + H+ + Phosphoenolpyruvate + Diphosphate  (cytosol)
   Genes: k141_150_7

8. Vinylacetyl-CoA Delta-isomerase, EC 5.3.3.3
   Vinylacetyl-CoA <=> Crotonoyl-CoA  (cytosol)